A KEGG organism pathway
Organism: Brucella abortus bv. 2 86/8/59 (Prokaryotes > Bacteria > Alphaproteobacteria > Brucella)
The steps and any description are KEGG's general ones. This genome's genes are matched to them by orthology.

[Interactions and regulation (reference wiring, genes placed by orthology)]
  DK55_2029 [ptsH] activates DK55_2028 [manXa] by phosphorylation.
  DK55_2028 [manXa] is linked to D-Mannose 6-phosphate (relation type not given).
  D-Mannose is linked to DK55_2028 [manXa] (relation type not given).
  Nitrogen is linked to ptsN (relation type not given).

[Genes]
  DK55_2029: phosphocarrier, HPr family protein [K02784]
  DK55_2028: PTS system fructose IIA component family protein [K02793; EC 2.7.1.191]
  ptsP (DK55_1816): phosphoenolpyruvate-protein phosphotransferase [K08484; EC 2.7.3.9]
  ptsN (DK55_177): PTS IIA-like nitrogen-regulatory protein PtsN [K02806; EC 2.7.1.-]

The pathway described above: Phosphotransferase system (PTS) - Brucella abortus bv. 2 86/8/59
KEGG pathway babo02060
Class: Environmental Information Processing > Membrane transport
